Fatty acid degradation - Anaeromyxobacter sp. K
KEGG pathway ank00071
Organism: Anaeromyxobacter sp. K (Prokaryotes > Bacteria > Myxococcota > Anaeromyxobacter)
The steps and any description are KEGG's general ones. This genome's genes are matched to them by orthology.
Only part of this genome's gene assignments is listed here.
Class: Metabolism > Lipid metabolism

beta-Oxidation (module M00087, complete in this genome)
1) Palmitoyl-CoA => trans-Hexadec-2-enoyl-CoA. Reaction R01279.
2) trans-Hexadec-2-enoyl-CoA <=> (S)-3-Hydroxyhexadecanoyl-CoA. (S)-3-Hydroxyhexadecanoyl-CoA <=> trans-Hexadec-2-enoyl-CoA + H2O (R04738, EC 4.2.1.17). Catalysed by 3-hydroxyacyl-CoA dehydrogenase / enoyl-CoA hydratase / 3-hydroxybutyryl-CoA epimerase: AnaeK_0436.
3) (S)-3-Hydroxyhexadecanoyl-CoA <=> 3-Oxopalmitoyl-CoA. (S)-3-Hydroxyhexadecanoyl-CoA + NAD+ <=> 3-Oxopalmitoyl-CoA + NADH + H+ (R04737, EC 1.1.1.35). Catalysed by 3-hydroxyacyl-CoA dehydrogenase / enoyl-CoA hydratase / 3-hydroxybutyryl-CoA epimerase: AnaeK_0436.
4) 3-Oxopalmitoyl-CoA <=> Tetradecanoyl-CoA + Acetyl-CoA. Reaction R03991.
5) Tetradecanoyl-CoA => trans-Tetradec-2-enoyl-CoA. Reaction R03990.
6) trans-Tetradec-2-enoyl-CoA <=> (S)-3-Hydroxytetradecanoyl-CoA. (S)-3-Hydroxytetradecanoyl-CoA <=> trans-Tetradec-2-enoyl-CoA + H2O (R04740, EC 4.2.1.17). Catalysed by 3-hydroxyacyl-CoA dehydrogenase / enoyl-CoA hydratase / 3-hydroxybutyryl-CoA epimerase: AnaeK_0436.
7) (S)-3-Hydroxytetradecanoyl-CoA <=> 3-Oxotetradecanoyl-CoA. (S)-3-Hydroxytetradecanoyl-CoA + NAD+ <=> 3-Oxotetradecanoyl-CoA + NADH (R04739, EC 1.1.1.35). Catalysed by 3-hydroxyacyl-CoA dehydrogenase / enoyl-CoA hydratase / 3-hydroxybutyryl-CoA epimerase: AnaeK_0436.
8) 3-Oxotetradecanoyl-CoA <=> Lauroyl-CoA + Acetyl-CoA. Reaction R03858.
9) Lauroyl-CoA => 2-trans-Dodecenoyl-CoA. Reaction R03857.
10) 2-trans-Dodecenoyl-CoA <=> (S)-3-Hydroxydodecanoyl-CoA. (S)-3-Hydroxydodecanoyl-CoA <=> 2-trans-Dodecenoyl-CoA + H2O (R04170, EC 4.2.1.17). Catalysed by 3-hydroxyacyl-CoA dehydrogenase / enoyl-CoA hydratase / 3-hydroxybutyryl-CoA epimerase: AnaeK_0436.
11) (S)-3-Hydroxydodecanoyl-CoA <=> 3-Oxododecanoyl-CoA. (S)-3-Hydroxydodecanoyl-CoA + NAD+ <=> 3-Oxododecanoyl-CoA + NADH + H+ (R04741, EC 1.1.1.35). Catalysed by 3-hydroxyacyl-CoA dehydrogenase / enoyl-CoA hydratase / 3-hydroxybutyryl-CoA epimerase: AnaeK_0436.
12) 3-Oxododecanoyl-CoA <=> Decanoyl-CoA + Acetyl-CoA. Reaction R04742.
13) Decanoyl-CoA => trans-Dec-2-enoyl-CoA. Reaction R04754.
14) trans-Dec-2-enoyl-CoA <=> (S)-Hydroxydecanoyl-CoA. (S)-Hydroxydecanoyl-CoA <=> trans-Dec-2-enoyl-CoA + H2O (R04744, EC 4.2.1.17). Catalysed by 3-hydroxyacyl-CoA dehydrogenase / enoyl-CoA hydratase / 3-hydroxybutyryl-CoA epimerase: AnaeK_0436.
15) (S)-Hydroxydecanoyl-CoA <=> 3-Oxodecanoyl-CoA. Reaction R04743.
16) 3-Oxodecanoyl-CoA <=> Octanoyl-CoA + Acetyl-CoA. Reaction R03778.
17) Octanoyl-CoA => trans-Oct-2-enoyl-CoA. Reaction R03777.
18) trans-Oct-2-enoyl-CoA <=> (S)-3-Hydroxyoctanoyl-CoA. (S)-3-Hydroxyoctanoyl-CoA <=> trans-Oct-2-enoyl-CoA + H2O (R04746, EC 4.2.1.17). Catalysed by 3-hydroxyacyl-CoA dehydrogenase / enoyl-CoA hydratase / 3-hydroxybutyryl-CoA epimerase: AnaeK_0436.
19) (S)-3-Hydroxyoctanoyl-CoA <=> 3-Oxooctanoyl-CoA. (S)-3-Hydroxyoctanoyl-CoA + NAD+ <=> 3-Oxooctanoyl-CoA + NADH + H+ (R04745, EC 1.1.1.35). Catalysed by 3-hydroxyacyl-CoA dehydrogenase / enoyl-CoA hydratase / 3-hydroxybutyryl-CoA epimerase: AnaeK_0436.
20) 3-Oxooctanoyl-CoA <=> Hexanoyl-CoA + Acetyl-CoA. Reaction R04747.
21) Hexanoyl-CoA => trans-Hex-2-enoyl-CoA. Hexanoyl-CoA + FAD <=> trans-Hex-2-enoyl-CoA + FADH2 (R04751, EC 1.3.8.1). Catalysed by butyryl-CoA dehydrogenase: AnaeK_2192.
22) trans-Hex-2-enoyl-CoA <=> (S)-Hydroxyhexanoyl-CoA. (S)-Hydroxyhexanoyl-CoA <=> trans-Hex-2-enoyl-CoA + H2O (R04749, EC 4.2.1.17). Catalysed by 3-hydroxyacyl-CoA dehydrogenase / enoyl-CoA hydratase / 3-hydroxybutyryl-CoA epimerase: AnaeK_0436.
23) (S)-Hydroxyhexanoyl-CoA <=> 3-Oxohexanoyl-CoA. (S)-Hydroxyhexanoyl-CoA + NAD+ <=> 3-Oxohexanoyl-CoA + NADH + H+ (R04748, EC 1.1.1.35). Catalysed by 3-hydroxyacyl-CoA dehydrogenase / enoyl-CoA hydratase / 3-hydroxybutyryl-CoA epimerase: AnaeK_0436.
24) 3-Oxohexanoyl-CoA <=> Butanoyl-CoA + Acetyl-CoA. Acetyl-CoA + Butanoyl-CoA <=> CoA + 3-Oxohexanoyl-CoA (R01177, EC 2.3.1.9). Catalysed by acetyl-CoA C-acetyltransferase: AnaeK_1499.
25) Butanoyl-CoA => Crotonoyl-CoA. Butanoyl-CoA + FAD <=> FADH2 + Crotonoyl-CoA (R01175, EC 1.3.8.1). Catalysed by butyryl-CoA dehydrogenase: AnaeK_2192.
26) Crotonoyl-CoA <=> (S)-3-Hydroxybutanoyl-CoA. (S)-3-Hydroxybutanoyl-CoA <=> Crotonoyl-CoA + H2O (R03026, EC 4.2.1.17). Catalysed by 3-hydroxyacyl-CoA dehydrogenase / enoyl-CoA hydratase / 3-hydroxybutyryl-CoA epimerase: AnaeK_0436.
27) (S)-3-Hydroxybutanoyl-CoA <=> Acetoacetyl-CoA. (S)-3-Hydroxybutanoyl-CoA + NAD+ <=> Acetoacetyl-CoA + NADH + H+ (R01975, EC 1.1.1.35). Catalysed by 3-hydroxyacyl-CoA dehydrogenase / enoyl-CoA hydratase / 3-hydroxybutyryl-CoA epimerase: AnaeK_0436.
28) Acetoacetyl-CoA <=> Acetyl-CoA. 2 Acetyl-CoA <=> CoA + Acetoacetyl-CoA (R00238, EC 2.3.1.9). Catalysed by acetyl-CoA C-acetyltransferase: AnaeK_1499.

Further reactions
  Hexadecanoic acid <=> Palmitoyl-CoA. ATP + Hexadecanoic acid + CoA <=> AMP + Palmitoyl-CoA + Diphosphate (R01280, EC 6.2.1.3). Catalysed by long-chain-fatty-acid---CoA ligase: AnaeK_0984, AnaeK_1224, AnaeK_1505, AnaeK_1524, AnaeK_2423, AnaeK_2866.
  (S)-3-Hydroxybutanoyl-CoA <=> (R)-3-Hydroxybutanoyl-CoA (R03276, EC 5.1.2.3). Catalysed by 3-hydroxyacyl-CoA dehydrogenase / enoyl-CoA hydratase / 3-hydroxybutyryl-CoA epimerase: AnaeK_0436.

Modules complete in this genome
  beta-Oxidation, acyl-CoA synthesis (M00086)
  beta-Oxidation (M00087)
